Transport, extracellular in Streptococcus agalactiae FSL S3 105 (part 3 of 3)
Subsystem of AGORA2 Streptococcus agalactiae FSL S3 105, a genome-scale metabolic model of Streptococcus agalactiae FSL S3 105, version 2.01. It holds 473 reactions and 133 genes.

reaction | equation | compartment | EC | gene rule | PMID
transport of D-Glucuronate N-Hydroxylated Phenacetin Glucuronide | N-Hydroxylated Phenacetin Glucuronide [extracellular space] -> N-Hydroxylated Phenacetin Glucuronide [cytosol] | several | - | 1154782.3.431_58.peg | -
beta-glucuronidase reaction product export N-Hydroxylated Phenacetin | N-Hydroxylated Phenacetin [cytosol] -> N-Hydroxylated Phenacetin [extracellular space] | several | - | - | -
O2 transport in via diffusion | O2 [extracellular space] -> O2 [cytosol] | several | - | - | -
transport of D-Glucuronate O-Desmethylepigalantamine Glucuronide | O-Desmethylepigalantamine Glucuronide [extracellular space] -> O-Desmethylepigalantamine Glucuronide [cytosol] | several | - | 1154782.3.431_58.peg | -
beta-glucuronidase reaction product export O-Desmethylepigalantamine | O-Desmethylepigalantamine [cytosol] -> O-Desmethylepigalantamine [extracellular space] | several | - | - | -
transport of D-Glucuronate O-Desmethylgalantamine Glucuronide | O-Desmethylgalantamine Glucuronide [extracellular space] -> O-Desmethylgalantamine Glucuronide [cytosol] | several | - | 1154782.3.431_58.peg | -
beta-glucuronidase reaction product export O-Desmethylgalantamine | O-Desmethylgalantamine [cytosol] -> O-Desmethylgalantamine [extracellular space] | several | - | - | -
transport of D-Glucuronate Etravarine Monohydroxylated Glucuronide (M7) | Etravarine Monohydroxylated Glucuronide (M7) [extracellular space] -> Etravarine Monohydroxylated Glucuronide (M7) [cytosol] | several | - | 1154782.3.431_58.peg | -
beta-glucuronidase reaction product export Etravarine Monohydroxylated (M1  M2  M3) | Etravarine Monohydroxylated (M1, M2, M3) [cytosol] -> Etravarine Monohydroxylated (M1, M2, M3) [extracellular space] | several | - | - | -
transport of D-Glucuronate Phenobarbital O-Glucuronide | Phenobarbital O-Glucuronide [extracellular space] -> Phenobarbital O-Glucuronide [cytosol] | several | - | 1154782.3.431_58.peg | -
beta-glucuronidase reaction product export P-Hydroxyphenobarbital | P-Hydroxyphenobarbital [cytosol] -> P-Hydroxyphenobarbital [extracellular space] | several | - | - | -
L-phenylalanine reversible transport via proton symport | H+ [extracellular space] + L-phenylalanine [extracellular space] <-> H+ [cytosol] + L-phenylalanine [cytosol] | several | - | - | -
transport of D-Glucuronate 3-(3-hydroxyphenyl)propionate glucuronide | 3-(3-Hydroxyphenyl)Propionate Glucuronide [extracellular space] -> 3-(3-Hydroxyphenyl)Propionate Glucuronide [cytosol] | several | - | 1154782.3.431_58.peg | -
beta-glucuronidase reaction product export 3-(3-hydroxyphenyl)propionate | p-hydroxyphenylpropionic acid [cytosol] -> p-hydroxyphenylpropionic acid [extracellular space] | several | - | - | -
transport of D-Glucuronate Phenacetin Glucuronide | Phenacetin Glucuronide [extracellular space] -> Phenacetin Glucuronide [cytosol] | several | - | 1154782.3.431_58.peg | -
phosphate transport via ABC system | ATP [cytosol] + H2O [cytosol] + phosphate [extracellular space] -> ADP [cytosol] + H+ [cytosol] + 2 phosphate [cytosol] | several | 3.6.3.27 | (SAG0023_RS17185 or SAG0023_RS20245) and (SAG0023_RS17190 or SAG0023_RS20250) and (SAG0023_RS20235 or SAG0023_RS17170 or SAG0023_RS17175) and (SAG0023_RS17180 or SAG0023_RS20240) | -
Pantothenate transport via ECF transporter | ATP [cytosol] + H2O [cytosol] + (R)-Pantothenate [extracellular space] -> ADP [cytosol] + H+ [cytosol] + phosphate [cytosol] + (R)-Pantothenate [cytosol] | several | - | - | -
transport of D-Glucuronate Probenecid Acyl Beta-D-Glucuronide | Probenecid Acyl Beta-D-Glucuronide [extracellular space] -> Probenecid Acyl Beta-D-Glucuronide [cytosol] | several | - | 1154782.3.431_58.peg | -
beta-glucuronidase reaction product export Probenecid | Probenecid [cytosol] -> Probenecid [extracellular space] | several | - | - | -
transport of D-Glucuronate Prontosil Glucuronide | Prontosil Glucuronide [extracellular space] -> Prontosil Glucuronide [cytosol] | several | - | 1154782.3.431_58.peg | -
beta-glucuronidase reaction product export Prontosil | Prontosil [cytosol] -> Prontosil [extracellular space] | several | - | - | -
transport of D-Glucuronate Propranolol Glucuronide | Propranolol Glucuronide [extracellular space] -> Propranolol Glucuronide [cytosol] | several | - | 1154782.3.431_58.peg | -
beta-glucuronidase reaction product export Propranolol | Propranolol [cytosol] -> Propranolol [extracellular space] | several | - | - | -
L-proline transport via ABC system | ATP [cytosol] + H2O [cytosol] + L-proline [extracellular space] -> ADP [cytosol] + H+ [cytosol] + phosphate [cytosol] + L-proline [cytosol] | several | - | SAG0023_RS12555 or SAG0023_RS0111880 | -
transport of D-Glucuronate Paroxetine Mii Glucuronide | Paroxetine Mii Glucuronide [extracellular space] -> Paroxetine Mii Glucuronide [cytosol] | several | - | 1154782.3.431_58.peg | -
beta-glucuronidase reaction product export Paroxetine Mii | Paroxetine Mii [cytosol] -> Paroxetine Mii [extracellular space] | several | - | - | -
transport of D-Glucuronate Paroxetine Mi Glucuronide | Paroxetine Mi Glucuronide [extracellular space] -> Paroxetine Mi Glucuronide [cytosol] | several | - | 1154782.3.431_58.peg | -
beta-glucuronidase reaction product export Paroxetine Mi | Paroxetine Mi [cytosol] -> Paroxetine Mi [extracellular space] | several | - | - | -
Putrescine-ABC transport | ATP [cytosol] + H2O [cytosol] + Putrescine [extracellular space] -> ADP [cytosol] + H+ [cytosol] + phosphate [cytosol] + Putrescine [cytosol] | several | 3.6.3.31 | SAG0023_RS18425 and unknown genes and SAG0023_RS18415 and SAG0023_RS18420 and SAG0023_RS18430 and unknown gene | -
transport of D-Glucuronate pitavastatin-glucuronide | pitavastatin-glucuronide [extracellular space] -> pitavastatin-glucuronide [cytosol] | several | - | 1154782.3.431_58.peg | -
beta-glucuronidase reaction product export pitavastatin | pitavastatin [cytosol] -> pitavastatin [extracellular space] | several | - | - | -
transport of D-Glucuronate pravastatin glucuronide | pravastatin glucuronide [extracellular space] -> pravastatin glucuronide [cytosol] | several | - | 1154782.3.431_58.peg | -
beta-glucuronidase reaction product export pravastatin | pravastatin [cytosol] -> pravastatin [extracellular space] | several | - | - | -
Ubiquinone-8 uptake via ABC transporter | ATP [cytosol] + H2O [cytosol] + Ubiquinone-8 [extracellular space] -> ADP [cytosol] + H+ [cytosol] + phosphate [cytosol] + Ubiquinone-8 [cytosol] | several | - | - | -
transport of D-Glucuronate Lactam N-Glucuronide Of R406 | Lactam N-Glucuronide Of R406 [extracellular space] -> Lactam N-Glucuronide Of R406 [cytosol] | several | - | 1154782.3.431_58.peg | -
beta-glucuronidase reaction product export R406 | R406 [cytosol] -> R406 [extracellular space] | several | - | - | -
transport of D-Glucuronate Glucuronide R529 | Glucuronide R529 [extracellular space] -> Glucuronide R529 [cytosol] | several | - | 1154782.3.431_58.peg | -
beta-glucuronidase reaction product export R529 | R529 [cytosol] -> R529 [extracellular space] | several | - | - | -
Transport of regorafenib-glucuronide | regorafenib-N-ß-glucuronide [extracellular space] -> regorafenib-N-ß-glucuronide [cytosol] | several | - | 1154782.3.431_58.peg | -
beta-glucuronidase reaction product export regorafenib | Regorafenib [cytosol] -> Regorafenib [extracellular space] | several | - | - | -
transport of D-Glucuronate Repaglinide Acyl-Beta-D-Glucuronide | Repaglinide Acyl-Beta-D-Glucuronide [extracellular space] -> Repaglinide Acyl-Beta-D-Glucuronide [cytosol] | several | - | 1154782.3.431_58.peg | -
beta-glucuronidase reaction product export Repaglinide | Repaglinide [cytosol] -> Repaglinide [extracellular space] | several | - | - | -
riboflavin transport in via proton symport reversible | H+ [extracellular space] + Riboflavin [extracellular space] <-> H+ [cytosol] + Riboflavin [cytosol] | several | - | SAG0023_RS22785 | -
Riboflavin Transport (ATP Dependent) | ATP [cytosol] + H2O [cytosol] + Riboflavin [extracellular space] -> ADP [cytosol] + H+ [cytosol] + phosphate [cytosol] + Riboflavin [cytosol] | several | - | 1154782.3.2087.peg | -
transport of D-Glucuronate SKF 104557 Carbamyl Glucuronide | SKF 104557 Carbamyl Glucuronide [extracellular space] -> SKF 104557 Carbamyl Glucuronide [cytosol] | several | - | 1154782.3.431_58.peg | -
beta-glucuronidase reaction product export SKF 104557  (N-Despropyl Ropinirole) | SKF 104557 (N-Despropyl Ropinirole) [cytosol] -> SKF 104557 (N-Despropyl Ropinirole) [extracellular space] | several | - | - | -
transport of D-Glucuronate SKF 96990 Glucuronide | SKF 96990 Glucuronide [extracellular space] -> SKF 96990 Glucuronide [cytosol] | several | - | 1154782.3.431_58.peg | -
beta-glucuronidase reaction product export SKF 96990 | SKF 96990 [cytosol] -> SKF 96990 [extracellular space] | several | - | - | -
transport of D-Glucuronate SKF 89124 Glucuronide | SKF 89124 Glucuronide [extracellular space] -> SKF 89124 Glucuronide [cytosol] | several | - | 1154782.3.431_58.peg | -
beta-glucuronidase reaction product export Hydroxy Ropinirole | Hydroxy Ropinirole [cytosol] -> Hydroxy Ropinirole [extracellular space] | several | - | - | -
transport of D-Glucuronate rosuvastatin-glucuronide | rosuvastatin-glucuronide [extracellular space] -> rosuvastatin-glucuronide [cytosol] | several | - | 1154782.3.431_58.peg | -
beta-glucuronidase reaction product export rosuvastatin | rosuvastatin [cytosol] -> rosuvastatin [extracellular space] | several | - | - | -
transport of D-Glucuronate R-6-Hydroxywarfarin Glucuronate | R-6-Hydroxywarfarin Glucuronate [extracellular space] -> R-6-Hydroxywarfarin Glucuronate [cytosol] | several | - | 1154782.3.431_58.peg | -
beta-glucuronidase reaction product export R-6-Hydroxywarfarin | R-6-Hydroxywarfarin [cytosol] -> R-6-Hydroxywarfarin [extracellular space] | several | - | - | -
transport of D-Glucuronate R-7-Hydroxy Warfarin Glucuronate | R-7-Hydroxy Warfarin Glucuronate [extracellular space] -> R-7-Hydroxy Warfarin Glucuronate [cytosol] | several | - | 1154782.3.431_58.peg | -
beta-glucuronidase reaction product export R-7-Hydroxywarfarin | R-7-Hydroxywarfarin [cytosol] -> R-7-Hydroxywarfarin [extracellular space] | several | - | - | -
transport of D-Glucuronate R-8-Hydroxywarfarin Glucuronate | R-8-Hydroxywarfarin Glucuronate [extracellular space] -> R-8-Hydroxywarfarin Glucuronate [cytosol] | several | - | 1154782.3.431_58.peg | -
beta-glucuronidase reaction product export R-8-Hydroxywarfarin | R-8-Hydroxywarfarin [cytosol] -> R-8-Hydroxywarfarin [extracellular space] | several | - | - | -
salicin transport via PEP:Pyr PTS | Phosphoenolpyruvate [cytosol] + Salicin [extracellular space] -> Pyruvate [cytosol] + Salicin 6-phosphate [cytosol] | several | - | unknown gene and (SAG0023_RS22145 or SAG0023_RS14565) and SAG0023_RS16095 and (SAG0023_RS14565 or SAG0023_RS22145) and (SAG0023_RS14565 or SAG0023_RS22145) | -
D sorbitol transport via PEPPyr PTS | Phosphoenolpyruvate [cytosol] + D-glucitol [extracellular space] -> Pyruvate [cytosol] + D-Sorbitol 6-phosphate [cytosol] | several | - | unknown genes and SAG0023_RS16095 | -
beta-glucuronidase reaction product export Sb-611855 (Intermediate Of M3) | Sb-611855 (Intermediate Of M3) [cytosol] -> Sb-611855 (Intermediate Of M3) [extracellular space] | several | - | - | -
beta-glucuronidase reaction product export Sb_Y (Intermediate Of M4) | Sb_Y (Intermediate Of M4) [cytosol] -> Sb_Y (Intermediate Of M4) [extracellular space] | several | - | - | -
transport of D-Glucuronate SCH 488128 | SCH 488128 [extracellular space] -> SCH 488128 [cytosol] | several | - | 1154782.3.431_58.peg | -
transport of D-Glucuronate SCH 57871 Glucuronide | SCH 57871 Glucuronide [extracellular space] -> SCH 57871 Glucuronide [cytosol] | several | - | 1154782.3.431_58.peg | -
beta-glucuronidase reaction product export SCH 57871 | SCH 57871 [cytosol] -> SCH 57871 [extracellular space] | several | - | - | -
L-serine reversible transport via proton symport | H+ [extracellular space] + L-serine [extracellular space] <-> H+ [cytosol] + L-serine [cytosol] | several | - | - | -
transport of D-Glucuronate Nw 1689 Acyl Glucuronide | Nw 1689 Acyl Glucuronide [extracellular space] -> Nw 1689 Acyl Glucuronide [cytosol] | several | - | 1154782.3.431_58.peg | -
beta-glucuronidase reaction product export Nw 1689 (N-Dealkylated Safinamide) | Nw 1689 (N-Dealkylated Safinamide) [cytosol] -> Nw 1689 (N-Dealkylated Safinamide) [extracellular space] | several | - | - | -
transport of D-Glucuronate Sulfathiazole Glucuronide | Sulfathiazole Glucuronide [extracellular space] -> Sulfathiazole Glucuronide [cytosol] | several | - | 1154782.3.431_58.peg | -
beta-glucuronidase reaction product export Sulfathiazole | Sulfathiazole [cytosol] -> Sulfathiazole [extracellular space] | several | - | - | -
transport of D-Glucuronate simvastatin-acyl-glucuronide | simvastatin-acyl-glucuronide [extracellular space] -> simvastatin-acyl-glucuronide [cytosol] | several | - | 1154782.3.431_58.peg | -
transport of D-Glucuronate 2-Sulfamoylacetylphenol Glucuronide | 2-Sulfamoylacetylphenol Glucuronide [extracellular space] -> 2-Sulfamoylacetylphenol Glucuronide [cytosol] | several | - | 1154782.3.431_58.peg | -
beta-glucuronidase reaction product export 2-Sulfamoylacetylphenol | 2-Sulfamoylacetylphenol [cytosol] -> 2-Sulfamoylacetylphenol [extracellular space] | several | - | - | -
beta-glucuronidase reaction product export simvastatin dihydroxy acid form | simvastatin dihydroxy acid form [cytosol] -> simvastatin dihydroxy acid form [extracellular space] | several | - | - | -
transport of D-Glucuronate SN38 glucuronide | SN38 glucuronide [extracellular space] -> SN38 glucuronide [cytosol] | several | - | 1154782.3.431_58.peg | -
beta-glucuronidase reaction product export SN-38 (active metabolite of irinotecan) | SN-38 [cytosol] -> SN-38 [extracellular space] | several | - | - | -
sulfate transport in via proton symport | H+ [extracellular space] + sulfate [extracellular space] <-> H+ [cytosol] + sulfate [cytosol] | several | - | - | -
spermidine transport via ABC system | ATP [cytosol] + H2O [cytosol] + Spermidine [extracellular space] -> ADP [cytosol] + H+ [cytosol] + phosphate [cytosol] + Spermidine [cytosol] | several | 3.6.3.31 | unknown gene and SAG0023_RS18420 and SAG0023_RS18430 and SAG0023_RS18425 and unknown genes and SAG0023_RS18415 | -
transport of D-Glucuronate Sulfinpyrazone Glucuronide | Sulfinpyrazone Glucuronide [extracellular space] -> Sulfinpyrazone Glucuronide [cytosol] | several | - | 1154782.3.431_58.peg | -
transport of D-Glucuronate Sulfinpyrazone Sulfone Glucuronide | Sulfinpyrazone Sulfone Glucuronide [extracellular space] -> Sulfinpyrazone Sulfone Glucuronide [cytosol] | several | - | 1154782.3.431_58.peg | -
beta-glucuronidase reaction product export Sulfinpyrazone Sulfone | Sulfinpyrazone Sulfone [cytosol] -> Sulfinpyrazone Sulfone [extracellular space] | several | - | - | -
beta-glucuronidase reaction product export Sulfinpyrazone | Sulfinpyrazone [cytosol] -> Sulfinpyrazone [extracellular space] | several | - | - | -
transport of D-Glucuronate Sitagliptin M3 (Ether Glucuronide Conjugate Of A Hydroxylated Derivative) | Sitagliptin M3 (Ether Glucuronide Conjugate Of A Hydroxylated Derivative) [extracellular space] -> Sitagliptin M3 (Ether Glucuronide Conjugate Of A Hydroxylated Derivative) [cytosol] | several | - | 1154782.3.431_58.peg | -
transport of D-Glucuronate Sitagliptin M4 (N-Carbomyl Glucuronide Conjugate) | Sitagliptin M4 (N-Carbomyl Glucuronide Conjugate) [extracellular space] -> Sitagliptin M4 (N-Carbomyl Glucuronide Conjugate) [cytosol] | several | - | 1154782.3.431_58.peg | -
beta-glucuronidase reaction product export Sitagliptin | Sitagliptin [cytosol] -> Sitagliptin [extracellular space] | several | - | - | -
Succinate transport via diffusion | Succinate [cytosol] <-> Succinate [extracellular space] | several | - | - | -
sucrose transport via PEP:Pyr PTS | Phosphoenolpyruvate [cytosol] + Sucrose [extracellular space] -> Pyruvate [cytosol] + Sucrose 6-phosphate [cytosol] | several | 2.7.1.69 | unknown gene and SAG0023_RS19960 and SAG0023_RS16095 and SAG0023_RS19960 | -
transport of D-Glucuronate S-4-Hydroxywarfarin Glucuronate | S-4-Hydroxywarfarin Glucuronate [extracellular space] -> S-4-Hydroxywarfarin Glucuronate [cytosol] | several | - | 1154782.3.431_58.peg | -
beta-glucuronidase reaction product export S-4-Hydroxywarfarin | S-4-Hydroxywarfarin [cytosol] -> S-4-Hydroxywarfarin [extracellular space] | several | - | - | -
transport of D-Glucuronate S-6-Hydroxywarfarin Glucuronate | S-6-Hydroxywarfarin Glucuronate [extracellular space] -> S-6-Hydroxywarfarin Glucuronate [cytosol] | several | - | 1154782.3.431_58.peg | -
beta-glucuronidase reaction product export S-6-Hydroxywarfarin | S-6-Hydroxywarfarin [cytosol] -> S-6-Hydroxywarfarin [extracellular space] | several | - | - | -
transport of D-Glucuronate N-(2-Methyl-3-Chlorophenyl)-Anthranilic Acid | N-(2-Methyl-3-Chlorophenyl)-Anthranilic Acid [extracellular space] -> N-(2-Methyl-3-Chlorophenyl)-Anthranilic Acid [cytosol] | several | - | 1154782.3.431_58.peg | -
transport of D-Glucuronate Troglitazone Glucuronide | Troglitazone Glucuronide [extracellular space] -> Troglitazone Glucuronide [cytosol] | several | - | 1154782.3.431_58.peg | -
beta-glucuronidase reaction product export Troglitazone | Troglitazone [cytosol] -> Troglitazone [extracellular space] | several | - | - | -
thiamine transport via ABC system | ATP [cytosol] + H2O [cytosol] + Thiamin [extracellular space] -> ADP [cytosol] + H+ [cytosol] + phosphate [cytosol] + Thiamin [cytosol] | several | - | 1154782.3.719.peg | -
L-threonine reversible transport via proton symport | H+ [extracellular space] + L-threonine [extracellular space] <-> H+ [cytosol] + L-threonine [cytosol] | several | - | - | -
beta-glucuronidase reaction product export thiomethyl-sulphoxide-conjugate-acetaminophen | thiomethyl-sulphoxide-conjugate-acetaminophen [cytosol] -> thiomethyl-sulphoxide-conjugate-acetaminophen [extracellular space] | several | - | - | -
beta-glucuronidase reaction product export Tolfenamic Acid 1A | Tolfenamic Acid 1A [cytosol] -> Tolfenamic Acid 1A [extracellular space] | several | - | - | -
beta-glucuronidase reaction product export Tolfenamic Acid 1B | Tolfenamic Acid 1B [cytosol] -> Tolfenamic Acid 1B [extracellular space] | several | - | - | -
beta-glucuronidase reaction product export Tolfenamic Acid 1X | Tolfenamic Acid 1X [cytosol] -> Tolfenamic Acid 1X [extracellular space] | several | - | - | -
beta-glucuronidase reaction product export Tolfenamic Acid 2A | Tolfenamic Acid 2A [cytosol] -> Tolfenamic Acid 2A [extracellular space] | several | - | - | -
beta-glucuronidase reaction product export Tolfenamic Acid 2 | Tolfenamic Acid 2 [cytosol] -> Tolfenamic Acid 2 [extracellular space] | several | - | - | -
beta-glucuronidase reaction product export Tolfenamic Acid 3 | Tolfenamic Acid 3 [cytosol] -> Tolfenamic Acid 3 [extracellular space] | several | - | - | -
beta-glucuronidase reaction product export Tolfenamic Acid 4 | Tolfenamic Acid 4 [cytosol] -> Tolfenamic Acid 4 [extracellular space] | several | - | - | -
transport of D-Glucuronate N-(2-Hydroxymethyl-3-Chlorophenyl)-Anthranilic Acid | N-(2-Hydroxymethyl-3-Chlorophenyl)-Anthranilic Acid [extracellular space] -> N-(2-Hydroxymethyl-3-Chlorophenyl)-Anthranilic Acid [cytosol] | several | - | 1154782.3.431_58.peg | -
transport of D-Glucuronate N-(2-Hydroxymethyl-3-Chloro-4-Hydroxyphenyl)-Anthranilic Acid | N-(2-Hydroxymethyl-3-Chloro-4-Hydroxyphenyl)-Anthranilic Acid [extracellular space] -> N-(2-Hydroxymethyl-3-Chloro-4-Hydroxyphenyl)-Anthranilic Acid [cytosol] | several | - | 1154782.3.431_58.peg | -
transport of D-Glucuronate N-(2-Formyl-3-Chlorophenyl) Anthranilic Acid | N-(2-Formyl-3-Chlorophenyl) Anthranilic Acid [extracellular space] -> N-(2-Formyl-3-Chlorophenyl) Anthranilic Acid [cytosol] | several | - | 1154782.3.431_58.peg | -
transport of D-Glucuronate Tolfenamic Acid M4A | Tolfenamic Acid M4A [extracellular space] -> Tolfenamic Acid M4A [cytosol] | several | - | 1154782.3.431_58.peg | -
transport of D-Glucuronate N-(2-Methyl-3- Chloro-4-Hydroxyphenyl)-Anthranilic Acid | N-(2-Methyl-3- Chloro-4-Hydroxyphenyl)-Anthranilic Acid [extracellular space] -> N-(2-Methyl-3- Chloro-4-Hydroxyphenyl)-Anthranilic Acid [cytosol] | several | - | 1154782.3.431_58.peg | -
transport of D-Glucuronate Tolfenamic Acid M5A | Tolfenamic Acid M5A [extracellular space] -> Tolfenamic Acid M5A [cytosol] | several | - | 1154782.3.431_58.peg | -
transport of D-Glucuronate Tolfenamic Acid M5B | Tolfenamic Acid M5B [extracellular space] -> Tolfenamic Acid M5B [cytosol] | several | - | 1154782.3.431_58.peg | -
transport of D-Glucuronate N-(2-Carboxy-3-Chlorophenyl)-Anthranilic Acid | N-(2-Carboxy-3-Chlorophenyl)-Anthranilic Acid [extracellular space] -> N-(2-Carboxy-3-Chlorophenyl)-Anthranilic Acid [cytosol] | several | - | 1154782.3.431_58.peg | -
transport of D-Glucuronate N-(2-Methyl-3-Chloro-4-Metoxyphenyl)-Anthranilic Acid | N-(2-Methyl-3-Chloro-4-Metoxyphenyl)-Anthranilic Acid [extracellular space] -> N-(2-Methyl-3-Chloro-4-Metoxyphenyl)-Anthranilic Acid [cytosol] | several | - | 1154782.3.431_58.peg | -
beta-glucuronidase reaction product export Tolfenamic Acid | Tolfenamic Acid [cytosol] -> Tolfenamic Acid [extracellular space] | several | - | - | -
transport of D-Glucuronate Telmisartan Glucuronide | Telmisartan Glucuronide [extracellular space] -> Telmisartan Glucuronide [cytosol] | several | - | 1154782.3.431_58.peg | -
beta-glucuronidase reaction product export Telmisartan | Telmisartan [cytosol] -> Telmisartan [extracellular space] | several | - | - | -
beta-glucuronidase reaction product export thiomethyl-conjugate-acetaminophen | thiomethyl-conjugate-acetaminophen [cytosol] -> thiomethyl-conjugate-acetaminophen [extracellular space] | several | - | - | -
transport of D-Glucuronate Tolcapone N-Acetyl Amino Glucuronide | Tolcapone N-Acetyl Amino Glucuronide [extracellular space] -> Tolcapone N-Acetyl Amino Glucuronide [cytosol] | several | - | 1154782.3.431_58.peg | -
beta-glucuronidase reaction product export Tolcapone N-Acetyl Amino Metabolite | Tolcapone N-Acetyl Amino Metabolite [cytosol] -> Tolcapone N-Acetyl Amino Metabolite [extracellular space] | several | - | - | -
transport of D-Glucuronate Tolcapone Amine Glucuronide | Tolcapone Amine Glucuronide [extracellular space] -> Tolcapone Amine Glucuronide [cytosol] | several | - | 1154782.3.431_58.peg | -
beta-glucuronidase reaction product export Tolcapone Amine Derivative | Tolcapone Amine Derivative [cytosol] -> Tolcapone Amine Derivative [extracellular space] | several | - | - | -
transport of D-Glucuronate Tolcapone 3-Beta-D-Glucuronide | Tolcapone 3-Beta-D-Glucuronide [extracellular space] -> Tolcapone 3-Beta-D-Glucuronide [cytosol] | several | - | 1154782.3.431_58.peg | -
beta-glucuronidase reaction product export Tolcapone?è | Tolcapone [cytosol] -> Tolcapone [extracellular space] | several | - | - | -
beta-glucuronidase reaction product export Tempol Hydroxylamine | Tempol Hydroxylamine [cytosol] -> Tempol Hydroxylamine [extracellular space] | several | - | - | -
transport of D-Glucuronate Tempol 1-O-Glucuronide And 4-O-Glucoside | Tempol 1-O-Glucuronide And 4-O-Glucoside [extracellular space] -> Tempol 1-O-Glucuronide And 4-O-Glucoside [cytosol] | several | - | 1154782.3.431_58.peg | -
transport of D-Glucuronate Tempol 4-O-Glucuronide | Tempol 4-O-Glucuronide [extracellular space] -> Tempol 4-O-Glucuronide [cytosol] | several | - | 1154782.3.431_58.peg | -
beta-glucuronidase reaction product export Tempol 4-O-Glucoside | Tempol 4-O-Glucoside [cytosol] -> Tempol 4-O-Glucoside [extracellular space] | several | - | - | -
trehalose transport via PEP:Pyr PTS | Phosphoenolpyruvate [cytosol] + Trehalose [extracellular space] -> Pyruvate [cytosol] + alpha,alpha-Trehalose 6-phosphate [cytosol] | several | 2.7.1.69 | SAG0023_RS20835 and SAG0023_RS16095 and SAG0023_RS20835 and unknown gene | -
L-tryptophan reversible transport via proton symport | H+ [extracellular space] + L-tryptophan [extracellular space] <-> H+ [cytosol] + L-tryptophan [cytosol] | several | - | - | -
transport of D-Glucuronate thiomethyl-sulphoxide-acetaminophen-glucuronide | thiomethyl-sulphoxide-acetaminophen-glucuronide [extracellular space] -> thiomethyl-sulphoxide-acetaminophen-glucuronide [cytosol] | several | - | 1154782.3.431_58.peg | -
L-tyrosine reversible transport via proton symport | H+ [extracellular space] + L-tyrosine [extracellular space] <-> H+ [cytosol] + L-tyrosine [cytosol] | several | - | - | -
uracil transport in via proton symport | H+ [extracellular space] + uracil [extracellular space] -> H+ [cytosol] + uracil [cytosol] | several | - | SAG0023_RS18590 | -
L-valine transport via ABC system | ATP [cytosol] + H2O [cytosol] + L-valine [extracellular space] -> ADP [cytosol] + H+ [cytosol] + phosphate [cytosol] + L-valine [cytosol] | several | - | 1154782.3.687_22.peg or 1154782.3.688_23.peg or 1154782.3.689_26.peg or 1154782.3.690_25.peg or 1154782.3.691_24.peg | -
L-Valine Transport via Diffusion (Extracellular to Cytosol) | L-valine [extracellular space] <-> L-valine [cytosol] | several | - | 1154782.3.629_29.peg | -
L valine transport in via proton symport | H+ [extracellular space] + L-valine [extracellular space] -> H+ [cytosol] + L-valine [cytosol] | several | - | SAG0023_RS16075 or SAG0023_RS19710 | -
L-Valine Transport in via Sodium Symport | Sodium [extracellular space] + L-valine [extracellular space] -> Sodium [cytosol] + L-valine [cytosol] | several | - | 1154782.3.1459_27.peg or 1154782.3.710_27.peg | -
xanthine transport in via proton symport | H+ [extracellular space] + Xanthine [extracellular space] -> H+ [cytosol] + Xanthine [cytosol] | several | - | 1154782.3.78.peg | -
Transport of estriol-16-glucuronide | 16-Glucuronide-estriol [extracellular space] -> 16-Glucuronide-estriol [cytosol] | several | - | 1154782.3.431_58.peg | -
Major Facilitator(MFS) TCDB:2.A.1.14.6 | Chloride [extracellular space] <-> Chloride [cytosol] | several | - | SAG0023_RS14655 or SAG0023_RS17700 | -
7-Aminoclonazepam transport, reversible, hypothetical reaction | 7-Aminoclonazepam [extracellular space] <-> 7-Aminoclonazepam [cytosol] | several | - | - | -
7-Amino Nitrozepam transport, reversible, hypothetical reaction | 7-Amino Nitrozepam [extracellular space] <-> 7-Amino Nitrozepam [cytosol] | several | - | - | -
Clonazepam transport, reversible, hypothetical reaction | Clonazepam [extracellular space] <-> Clonazepam [cytosol] | several | - | - | -
Transport of 1,4-Dihydroxy-2-naphthoate, hypothetical reaction | 1,4-Dihydroxy-2-naphthoate [extracellular space] <-> 1,4-Dihydroxy-2-naphthoate [cytosol] | several | - | - | -
Nitrosochloramphenicol transport, reversible, hypothetical reaction | Nitrosochloramphenicol [extracellular space] <-> Nitrosochloramphenicol [cytosol] | several | - | - | -
Nitrazepam transport, reversible, hypothetical reaction | Nitrazepam, Benzalin, Neozepam [extracellular space] <-> Nitrazepam, Benzalin, Neozepam [cytosol] | several | - | - | -
cadmium transport out via antiport, reversible | Cadmium [cytosol] + H+ [extracellular space] + potassium [extracellular space] <-> Cadmium [extracellular space] + H+ [cytosol] + potassium [cytosol] | several | - | SAG0023_RS20200 | -
potassium transport via uniport reversible (facilitated diffusion) | potassium [extracellular space] <-> potassium [cytosol] | several | - | - | -
potassium proton antiporter irreversible | H+ [extracellular space] + potassium [cytosol] -> H+ [cytosol] + potassium [extracellular space] | several | - | (SAG0023_RS19680 or SAG0023_RS15925) or (SAG0023_RS19685 or SAG0023_RS15930) | -
Zinc transport out via antiport | H+ [extracellular space] + potassium [extracellular space] + Zinc [cytosol] <-> H+ [cytosol] + potassium [cytosol] + Zinc [extracellular space] | several | - | SAG0023_RS20200 | -
zinc transport via ABC system | ATP [cytosol] + H2O [cytosol] + Zinc [extracellular space] -> ADP [cytosol] + H+ [cytosol] + phosphate [cytosol] + Zinc [cytosol] | several | 3.6.3.5 | SAG0023_RS13650 and SAG0023_RS13645 and unknown gene | -
beta-glucuronidase reaction product export Chloramphenicol | Chloramphenicol [cytosol] -> Chloramphenicol [extracellular space] | several | - | - | -
Chloramphenicol transport, reversible, hypothetical reaction | Chloramphenicol [extracellular space] <-> Chloramphenicol [cytosol] | several | - | - | -
Copper transport via ABC system | ATP [cytosol] + Cu2+ [extracellular space] + H2O [cytosol] -> ADP [cytosol] + Cu2+ [cytosol] + H+ [cytosol] + phosphate [cytosol] | several | 3.6.3.4 | SAG0023_RS21660 | -
Copper export via ATPase | ATP [cytosol] + Cu2+ [cytosol] + H2O [cytosol] -> ADP [cytosol] + Cu2+ [extracellular space] + H+ [cytosol] + phosphate [cytosol] | several | 3.6.3, 3.6.3.4 | SAG0023_RS21660 | -
transport of D-Glucuronate Hesperetin 3-O-Glucuronide (Aglycone Of Hesperidin) | Hesperetin 3-O-Glucuronide (Aglycone Of Hesperidin) [extracellular space] -> Hesperetin 3-O-Glucuronide (Aglycone Of Hesperidin) [cytosol] | several | - | 1154782.3.431_58.peg | -
beta-glucuronidase reaction product export Hesperetin 3-O-Glucuronide (Aglycone Of Hesperidin) | Hesperetin 3-O-Glucuronide (Aglycone Of Hesperidin) [cytosol] -> Hesperetin 3-O-Glucuronide (Aglycone Of Hesperidin) [extracellular space] | several | - | - | -
transport of D-Glucuronate Hesperetin 7-O-Glucuronide (Aglycone Of Hesperidin) | Hesperetin 7-O-Glucuronide (Aglycone Of Hesperidin) [extracellular space] -> Hesperetin 7-O-Glucuronide (Aglycone Of Hesperidin) [cytosol] | several | - | 1154782.3.431_58.peg | -
beta-glucuronidase reaction product export Hesperetin 7-O-Glucuronide (Aglycone Of Hesperidin) | Hesperetin 7-O-Glucuronide (Aglycone Of Hesperidin) [cytosol] -> Hesperetin 7-O-Glucuronide (Aglycone Of Hesperidin) [extracellular space] | several | - | - | -
magnesium transport via ABC system | ATP [cytosol] + H2O [cytosol] + magnesium [extracellular space] -> ADP [cytosol] + H+ [cytosol] + magnesium [cytosol] + phosphate [cytosol] | several | 3.6.3.2 | - | -
magnesium transport in/out via permease (no H+) | magnesium [cytosol] <-> magnesium [extracellular space] | several | - | (WP_000812121.1 or WP_000634642.1) or (SAG0023_RS20085 or SAG0023_RS14825 or SAG0023_RS18065) | -
D-ribose transport out via ABC system | ATP [cytosol] + H2O [cytosol] + D-ribose [cytosol] -> ADP [cytosol] + H+ [cytosol] + phosphate [cytosol] + D-ribose [extracellular space] | several | - | SAG0023_RS23290 and SAG0023_RS23300 and SAG0023_RS23295 and SAG0023_RS23285 | -
D-ribose transport via ABC system | ATP [cytosol] + H2O [cytosol] + D-ribose [extracellular space] -> ADP [cytosol] + H+ [cytosol] + phosphate [cytosol] + D-ribose [cytosol] | several | 3.6.3.17 | SAG0023_RS23285 and SAG0023_RS23295 and SAG0023_RS23300 and SAG0023_RS23290 | -
transport of D-Glucuronate N-(2-Methyl-3-Chloro-5-Hydroxyphenyl)-Anthranilic Acid | N-(2-Methyl-3-Chloro-5-Hydroxyphenyl)-Anthranilic Acid [extracellular space] -> N-(2-Methyl-3-Chloro-5-Hydroxyphenyl)-Anthranilic Acid [cytosol] | several | - | 1154782.3.431_58.peg | -
beta-glucuronidase reaction product export N-(2-Methyl-3-Chloro-5-Hydroxyphenyl)-Anthranilic Acid | N-(2-Methyl-3-Chloro-5-Hydroxyphenyl)-Anthranilic Acid [cytosol] -> N-(2-Methyl-3-Chloro-5-Hydroxyphenyl)-Anthranilic Acid [extracellular space] | several | - | - | -